Thiamine metabolism in Acetivibrio thermocellus
Subsystem of Clostridium thermocellum DSM1313 (TrinhLab/ctherm-gem), a genome-scale metabolic model of Acetivibrio thermocellus. It holds 6 reactions and 7 genes.

1. ATP:thiamine diphosphotransferase, EC 2.7.6.2
   ATP + Thiamine_C12H17N4OS => AMP_C10H14N5O7P + H+_p+1 + Thiamin diphosphate_C12H18N4O7P2S  (cytosol)
   Genes: Clo1313_1660

2. Thiamin diphosphate phosphohydrolase, EC 3.6.1.15
   H2O + Thiamin diphosphate_C12H18N4O7P2S => Orthophosphate_H3O4P + H+_p+1 + Thiamin monophosphate_C12H17N4O4PS  (cytosol)
   Genes: Clo1313_2044

3. ATP:thiamine-diphosphate phosphotransferase, EC 2.7.4.15, 2.7.6.2
   ATP + Thiamin diphosphate_C12H18N4O7P2S => ADP_C10H15N5O10P2 + Thiamin triphosphate_C12H19N4O10P3S  (cytosol)
   Genes: Clo1313_1660

4. sulfur carrier protein ThiS adenylyltransferase, EC 2.7.7.73
   ATP + C15810 => Diphosphate_H4O7P2 + C15813  (cytosol)
   Genes: Clo1313_1629 or Clo1313_0122

5. rxn07293
   [Enzyme]-S-sulfanylcysteine_C4H6N2O2S2R2 + C15813 <=> C15814  (cytosol)
   Genes: Clo1313_1151

6. L-cysteine:[ThiI] sulfurtransferase, EC 2.8.1.7
   L-Cysteine_C3H7NO2S + [Enzyme]-cysteine_C4H6N2O2SR2 => L-Alanine_C3H7NO2 + [Enzyme]-S-sulfanylcysteine_C4H6N2O2S2R2  (cytosol)
   Genes: Clo1313_1503 or Clo1313_1150